1,3-propanediol biosynthesis (engineered) in Isoalcanivorax pacificus
Subsystem of Alcanivorax-pacificus (paromita98/RECONSTRUCTION-OF-GENOME-SCALE-METABOLIC-MODEL), a genome-scale metabolic model of Isoalcanivorax pacificus. It holds 28 reactions and 2 genes.

- ATP + D-Glucose => H+ + ADP + D-glucose-6-phosphate in the cytosol. ATP:D-glucose 6-phosphotransferase (EC 2.7.1.1, 2.7.1.2), no gene assigned.
- D-glucose-6-phosphate <=> D-fructose-6-phosphate in the cytosol. D-glucose-6-phosphate aldose-ketose-isomerase (EC 5.3.1.9), encoded by NZ_CP004387_1_2322326_2320737.
- ATP + D-fructose-6-phosphate => H+ + ADP + D-fructose-1,6-bisphosphate in the cytosol. ATP:D-fructose-6-phosphate 1-phosphotransferase (EC 2.7.1.11), no gene assigned.
- D-fructose-1,6-bisphosphate <=> Glycerone-phosphate + Glyceraldehyde3-phosphate in the cytosol. D-fructose-1,6-bisphosphate D-glyceraldehyde-3-phosphate-lyase (glycerone-phosphate-forming) (EC 4.1.2.13, 4.1.2.7), no gene assigned.
- H+ + NADH + Glycerone-phosphate => NAD + Glycerol-3-phosphate in the cytosol. sn-Glycerol-3-phosphate:NAD+ 2-oxidoreductase (EC 1.1.1.8), encoded by NZ_CP004387_1_1795828_1796835.
- Sedoheptulose 1,7-bisphosphate <=> Glycerone-phosphate + D-Erythrose4-phosphate in the cytosol. Sedoheptulose 1,7-bisphosphate D-glyceraldehyde-3-phosphate-lyase (EC 4.1.2.13, 4.1.2.7), no gene assigned.
- D-fructose-1-phosphate <=> Glycerone-phosphate + D-Glyceraldehyde in the cytosol. D-Fructose 1-phosphate D-glyceraldehyde-3-phosphate-lyase (EC 4.1.2.13, 4.1.2.7), no gene assigned.
- 1,6-di-O-phosphonato-beta-D-fructofuranose <=> Glycerone-phosphate + Glyceraldehyde3-phosphate in the cytosol. beta-D-fructose-1,6-bisphosphate D-glyceraldehyde-3-phosphate-lyase (glycerone-phosphate-forming) (EC 4.1.2.13, 4.1.2.7), no gene assigned.
- CTP + D-fructose-6-phosphate => H+ + CDP + D-fructose-1,6-bisphosphate in the cytosol. CTP:D-fructose-6-phosphate 1-phosphotransferase (EC 2.7.1.11), no gene assigned.
- UTP + D-fructose-6-phosphate => H+ + UDP + D-fructose-1,6-bisphosphate in the cytosol. UTP:D-fructose-6-phosphate 1-phosphotransferase (EC 2.7.1.11), no gene assigned.
- ITP + D-fructose-6-phosphate => H+ + IDP + D-fructose-1,6-bisphosphate in the cytosol. ITP:D-fructose-6-phosphate 1-phosphotransferase (EC 2.7.1.11), no gene assigned.
- beta-D-Glucose 6-phosphate <=> D-fructose-6-phosphate in the cytosol. beta-D-Glucose 6-phosphate ketol-isomerase (EC 5.3.1.9), encoded by NZ_CP004387_1_2322326_2320737.
- D-glucose-6-phosphate <=> beta-D-Glucose 6-phosphate in the cytosol. alpha-D-Glucose 6-phosphate ketol-isomerase (EC 5.3.1.9), encoded by NZ_CP004387_1_2322326_2320737.
- ATP + beta-D-Glucose => H+ + ADP + beta-D-Glucose 6-phosphate in the cytosol. ATP:beta-D-glucose 6-phosphotransferase (EC 2.7.1.1, 2.7.1.2), no gene assigned.
- ATP + Sedoheptulose7-phosphate => H+ + ADP + Sedoheptulose 1,7-bisphosphate in the cytosol. ATP:Sedoheptulose 7-phosphate 1-phosphotransferase (EC 2.7.1.11), no gene assigned.
- CTP + Sedoheptulose7-phosphate => H+ + CDP + Sedoheptulose 1,7-bisphosphate in the cytosol. CTP:Sedoheptulose 7-phosphate 1-phosphotransferase (EC 2.7.1.11), no gene assigned.
- UTP + Sedoheptulose7-phosphate => H+ + UDP + Sedoheptulose 1,7-bisphosphate in the cytosol. UTP:Sedoheptulose 7-phosphate 1-phosphotransferase (EC 2.7.1.11), no gene assigned.
- ITP + Sedoheptulose7-phosphate => H+ + IDP + Sedoheptulose 1,7-bisphosphate in the cytosol. ITP:Sedoheptulose 7-phosphate 1-phosphotransferase (EC 2.7.1.11), no gene assigned.
- ATP + D-Tagatose 6-phosphate => H+ + ADP + D-Tagatose 1,6-biphosphate in the cytosol. ATP:D-tagatose-6-phosphate 1-phosphotransferase (EC 2.7.1.11), no gene assigned.
- CTP + D-Tagatose 6-phosphate => H+ + CDP + D-Tagatose 1,6-biphosphate in the cytosol. CTP:D-Tagatose 6-phosphate 1-phosphotransferase (EC 2.7.1.11), no gene assigned.
- UTP + D-Tagatose 6-phosphate => H+ + UDP + D-Tagatose 1,6-biphosphate in the cytosol. UTP:D-Tagatose 6-phosphate 1-phosphotransferase (EC 2.7.1.11), no gene assigned.
- ITP + D-Tagatose 6-phosphate => H+ + IDP + D-Tagatose 1,6-biphosphate in the cytosol. ITP:D-Tagatose 6-phosphate 1-phosphotransferase (EC 2.7.1.11), no gene assigned.
- ATP + ALPHA-D-GLUCOSE => H+ + ADP + 6-O-phosphonato-alpha-D-glucopyranose in the cytosol. ATP:alpha-D-glucose 6-phosphotransferase (EC 2.7.1.1, 2.7.1.2), no gene assigned.
- 6-O-phosphonato-alpha-D-glucopyranose <=> 6-O-phosphonato-beta-D-fructofuranose in the cytosol. alpha-D-Glucose 6-phosphate ketol-isomerase (EC 5.3.1.9), encoded by NZ_CP004387_1_2322326_2320737.
- CTP + 6-O-phosphonato-beta-D-fructofuranose => H+ + CDP + 1,6-di-O-phosphonato-beta-D-fructofuranose in the cytosol. CTP:D-fructose-6-phosphate 1-phosphotransferase (EC 2.7.1.11), no gene assigned.
- UTP + 6-O-phosphonato-beta-D-fructofuranose => H+ + UDP + 1,6-di-O-phosphonato-beta-D-fructofuranose in the cytosol. UTP:D-fructose-6-phosphate 1-phosphotransferase (EC 2.7.1.11), no gene assigned.
- ITP + 6-O-phosphonato-beta-D-fructofuranose => H+ + IDP + 1,6-di-O-phosphonato-beta-D-fructofuranose in the cytosol. ITP:D-fructose-6-phosphate 1-phosphotransferase (EC 2.7.1.11), no gene assigned.
- ATP + 6-O-phosphonato-beta-D-fructofuranose => H+ + ADP + 1,6-di-O-phosphonato-beta-D-fructofuranose in the cytosol. ATP:D-fructose-6-phosphate 1-phosphotransferase (EC 2.7.1.11), no gene assigned.